# Polyketide sugar unit biosynthesis - Pseudomonas aeruginosa LESB58
KEGG pathway pag00523
Organism: Pseudomonas aeruginosa LESB58 (Prokaryotes > Bacteria > other Gammaproteobacteria > Pseudomonas)
Derived from the reference map by orthology, which does not show that the pathway is active here.
Class: Metabolism > Metabolism of terpenoids and polyketides

[dTDP-L-Rha biosynthesis, Glc-1P => dTDP-L-Rha (module M00793, complete in this genome)]
1) D-Glucose 1-phosphate => dTDP-glucose. dTTP + D-Glucose 1-phosphate <=> Diphosphate + dTDP-glucose (R02328, EC 2.7.7.24). Catalysed by glucose-1-phosphate thymidylyltransferase: rmlA (PLES_55551).
2) dTDP-glucose => dTDP-4-oxo-6-deoxy-D-glucose. dTDP-glucose <=> dTDP-4-oxo-6-deoxy-D-glucose + H2O (R06513, EC 4.2.1.46). Catalysed by dTDP-glucose 4,6-dehydratase: rmlB (PLES_55531).
3) dTDP-4-oxo-6-deoxy-D-glucose <=> dTDP-4-dehydro-beta-L-rhamnose (R06514, EC 5.1.3.13). Catalysed by dTDP-4-dehydrorhamnose 3,5-epimerase: rmlC (PLES_55561).
4) dTDP-4-dehydro-beta-L-rhamnose => dTDP-L-rhamnose. dTDP-L-rhamnose + NADP+ <=> dTDP-4-dehydro-beta-L-rhamnose + NADPH + H+ (R02777, EC 1.1.1.133). Catalysed by dTDP-4-dehydrorhamnose reductase: PLES_09071, rmlD (PLES_55541).

[Compounds on the reference map, across all species]
D-Glucose 1-phosphate; dTDP-4-dehydro-beta-L-rhamnose; dTDP-glucose; dTDP-6-deoxy-beta-L-talose; dTDP-L-rhamnose; dTDP-4-amino-4,6-dideoxy-D-glucose; dTDP-D-glucuronate; dTDP-3,4-dioxo-2,6-dideoxy-D-glucose; dTDP-D-fucose; dTDP-4-dimethylamino-4,6-dideoxy-5-C-methyl-D-allose; dTDP-4-oxo-5-C-methyl-L-rhamnose; dTDP-4-amino-4,6-dideoxy-5-C-methyl-D-allose; dTDP-4-oxo-6-deoxy-D-glucose; dTDP-3-oxo-6-deoxy-D-glucose; dTDP-3-oxo-4,6-dideoxy-D-glucose; dTDP-3-amino-3,4,6-trideoxy-D-glucose; dTDP-D-desosamine; dTDP-6-deoxy-D-allose; dTDP-3-methyl-4-oxo-2,6-dideoxy-L-allose; dTDP-L-mycarose; Maltol; dTDP-L-megosamine; dTDP-L-olivose; dTDP-L-oleandrose; dTDP-4-oxo-2,6-dideoxy-D-glucose; dTDP-3-amino-3,6-dideoxy-D-glucose; dTDP-4-oxo-6-deoxy-D-allose; dTDP-4-oxo-2,6-dideoxy-L-mannose; dTDP-4-oxo-2,6-dideoxy-D-allose; dTDP-D-mycaminose; dTDP-3-amino-2,3,6-trideoxy-4-keto-D-glucose; dTDP-5-dimethyl-L-lyxose; dTDP-3-oxo-2,6-dideoxy-D-glucose; dTDP-2,6-dideoxy-D-kanosamine; dTDP-D-angolosamine; dTDP-4-oxo-2,3,6-trideoxy-D-glucose; dTDP-4-amino-2,3,4,6-tetradeoxy-D-glucose; dTDP-D-forosamine; dTDP-3-methyl-4-oxo-2,6-dideoxy-D-glucose; dTDP-3-amino-3,6-dideoxy-alpha-D-galactopyranose; dTDP-3-dimethylamino-3,6-dideoxy-alpha-D-galactopyranose; dTDP-3-dehydro-6-deoxy-alpha-D-galactopyranose; dTDP-3-acetamido-3,6-dideoxy-alpha-D-galactopyranose; dTDP-alpha-D-fucofuranose; dTDP-3-O-methyl-4-oxo-2,6-dideoxy-L-mannose; dTDP-3-N,N-dimethylamino-2,3,6-trideoxy-4-keto-D-glucose; dTDP-3-N,N-dimethylamino-4-oxo-2,3,6-trideoxy-L-allose; dTDP-4-hydroxyamino-4,6-dideoxy-alpha-D-glucose; dTDP-4-deoxy-4-thio-alpha-D-digitoxose; dTDP-3-O-methyl-beta-L-rhamnose; dTDP-4-oxo-alpha-D-xylose; dTDP-4-oxo-2-deoxy-alpha-D-pentos-2-ene; dTDP-4-oxo-2-deoxy-beta-L-xylose; dTDP-4-amino-2,4-dideoxy-beta-L-xylose; dTDP-4-methylamino-2,4-dideoxy-beta-L-xylose; dTDP-4-ethylamino-3-O-methyl-2,4-dideoxy-L-threo-pentopyranose; dTDP-3-methyl-4-oxo-alpha-D-ribopyranose; dTDP-madurosamine

[Modules complete in this genome]
  dTDP-L-Rha biosynthesis, Glc-1P => dTDP-L-Rha (M00793)

[Related pathways]
  Novobiocin biosynthesis; Amino sugar and nucleotide sugar metabolism; Streptomycin biosynthesis
